Lactobacillus plantarum strain RI-510 (Tjmoutinho/Lactobacillus): Pyrimidine metabolism
Organism: Lactiplantibacillus plantarum
42 reactions and 39 genes.
The model file names no subsystems; reactions are grouped by the subsystem or pathway that their identifiers have in BiGG, VMH, KEGG or MetaCyc, so a group may be only a fragment of its pathway.

1. ATP:CMP phosphotransferase, EC 2.7.4.14, 2.7.4.25
   ATP + CMP + H+ ⇌ ADP + CDP  (cytosol)
   Genes: 1590_._373_._peg_._1770

2. 2'-Deoxycytidine diphosphate:oxidized-thioredoxin 2'-oxidoreductase, EC 1.17.4.1
   CDP + trdrd → H2O + dCDP + trdox  (cytosol)
   Genes: 1590_._373_._peg_._1116 and 1590_._373_._peg_._1117 and 1590_._373_._peg_._523

3. ATP:dCDP phosphotransferase, EC 2.7.4.6
   ATP + dCDP ⇌ ADP + dCTP  (cytosol)
   Genes: 1590_._373_._peg_._1587

4. ATP:dCMP phosphotransferase, EC 2.7.4.14, 2.7.4.25
   ATP + H+ + dCMP ⇌ ADP + dCDP  (cytosol)
   Genes: 1590_._373_._peg_._1770

5. NADPH:oxidized-thioredoxin oxidoreductase, EC 1.6.4.5, 1.8.1.9
   NADPH + H+ + trdox ⇌ NADP + trdrd  (cytosol)
   Genes: 1590_._373_._peg_._1019 or 1590_._373_._peg_._122

6. 2'-Deoxyuridine 5'-triphosphate:oxydized-thioredoxin 2'-oxidoreductase, EC 1.17.4.2
   CTP + trdrd → H2O + dCTP + trdox  (cytosol)
   Genes: 1590_._373_._peg_._3422

7. 2'-Deoxyuridine 5'-triphosphate:oxydized-thioredoxin 2'-oxidoreductase, EC 1.17.4.2
   UTP + trdrd → H2O + dUTP + trdox  (cytosol)
   Genes: 1590_._373_._peg_._3422

8. ATP:dUDP phosphotransferase, EC 2.7.4.6
   ATP + dUDP ⇌ ADP + dUTP  (cytosol)
   Genes: 1590_._373_._peg_._1587

9. dUTP nucleotidohydrolase, EC 3.6.1.19, 3.6.1.23
   H2O + dUTP → PPi + 2 H+ + dUMP  (cytosol)
   Genes: 1590_._373_._peg_._1091 or 1590_._373_._peg_._1333

10. ATP:deoxyuridine 5'-phosphotransferase, EC 2.7.1.21
   ATP + Deoxyuridine ⇌ ADP + H+ + dUMP  (cytosol)
   Genes: 1590_._373_._peg_._3227

11. ATP:dUMP phosphotransferase, EC 2.7.4.4, 2.7.4.9
   ATP + H+ + dUMP ⇌ ADP + dUDP  (cytosol)
   Genes: 1590_._373_._peg_._3136

12. 5,10-Methylenetetrahydrofolate:dUMP C-methyltransferase, EC 2.1.1.45
   5-10-Methylenetetrahydrofolate + dUMP → dTMP + Dihydrofolate  (cytosol)
   Genes: 1590_._373_._peg_._1781

13. ATP:thymidine 5'-phosphotransferase, EC 2.7.1.21
   ATP + Thymidine ⇌ ADP + H+ + dTMP  (cytosol)
   Genes: 1590_._373_._peg_._3227

14. ATP:dTMP phosphotransferase, EC 2.7.4.12, 2.7.4.13, 2.7.4.9
   ATP + H+ + dTMP ⇌ ADP + dTDP  (cytosol)
   Genes: 1590_._373_._peg_._1126

15. ATP:dTDP phosphotransferase, EC 2.7.4.6
   ATP + dTDP ⇌ ADP + TTP  (cytosol)
   Genes: 1590_._373_._peg_._1587

16. 2'-Deoxyuridine 5'-diphosphate:oxidized-thioredoxin 2'-oxidoreductase, EC 1.17.4.1
   UDP + trdrd → H2O + dUDP + trdox  (cytosol)
   Genes: 1590_._373_._peg_._1116 and 1590_._373_._peg_._1117 and 1590_._373_._peg_._523

17. ATP:CDP phosphotransferase, EC 2.7.4.6
   ATP + CDP ⇌ ADP + CTP  (cytosol)
   Genes: 1590_._373_._peg_._1587

18. UTP:ammonia ligase(ADP-forming), EC 6.3.4.2
   ATP + NH3 + UTP ⇌ ADP + Phosphate + CTP + 2 H+  (cytosol)
   Genes: 1590_._373_._peg_._2543 or 1590_._373_._peg_._966

19. dCMP aminohydrolase, EC 3.5.4.12
   H2O + H+ + dCMP → NH3 + dUMP  (cytosol)
   Genes: 1590_._373_._peg_._290

20. Orotidine-5'-phosphate:diphosphate phospho-alpha-D-ribosyl-transferase, EC 2.4.2.10
   PRPP + Orotate → PPi + H+ + Orotidylic acid  (cytosol)
   Genes: 1590_._373_._peg_._503 or 1590_._373_._peg_._1491

21. orotidine-5'-phosphate carboxy-lyase (UMP-forming), EC 4.1.1.23
   H+ + Orotidylic acid → CO2 + UMP  (cytosol)
   Genes: 1590_._373_._peg_._502

22. GTP:uridine 5'-phosphotransferase, EC 2.7.1.48
   GTP + Uridine ⇌ GDP + H+ + UMP  (cytosol)
   Genes: 1590_._373_._peg_._2881

23. ATP:UMP phosphotransferase, EC 2.7.4.14, 2.7.4.22, 2.7.4.4
   ATP + H+ + UMP ⇌ ADP + UDP  (cytosol)
   Genes: 1590_._373_._peg_._2124 or 1590_._373_._peg_._3136

24. ATP:uridine 5'-phosphotransferase, EC 2.7.1.48
   ATP + Uridine ⇌ ADP + H+ + UMP  (cytosol)
   Genes: 1590_._373_._peg_._2881

25. ITP:uridine 5'-phosphotransferase, EC 2.7.1.48
   ITP + Uridine ⇌ H+ + IDP + UMP  (cytosol)
   Genes: 1590_._373_._peg_._2881

26. ITP:cytidine 5'-phosphotransferase, EC 2.7.1.48
   ITP + Cytidine ⇌ CMP + H+ + IDP  (cytosol)
   Genes: 1590_._373_._peg_._1770

27. (S)-Dihydroorotate amidohydrolase, EC 3.5.2.3
   H2O + S-Dihydroorotate ⇌ H+ + N-Carbamoyl-L-aspartate  (cytosol)
   Genes: 1590_._373_._peg_._498

28. GTP:cytidine 5'-phosphotransferase, EC 2.7.1.-, 2.7.1.48
   GTP + Cytidine ⇌ GDP + CMP + H+  (cytosol)
   Genes: 1590_._373_._peg_._2881

29. 2',3'-Cyclic CMP 3'-nucleotidohydrolase, EC 3.1.4.16
   H2O + 2',3'-Cyclic CMP → H+ + 3'-CMP  (cytosol)
   Genes: 1590_._373_._peg_._1339

30. 5,6-Dihydrouracil:NAD+ oxidoreductase, EC 1.3.1.1
   NAD + Hydrouracil ⇌ NADH + H+ + Uracil  (cytosol)
   Genes: 1590_._373_._peg_._690

31. uracil hydro-lyase (adding D-ribose 5-phosphate;pseudouridine-5'-phosphate-forming), EC 3.2.-.-, 4.2.1.70
   Uracil + ribose-5-phosphate → H2O + Pseudouridine 5'-phosphate  (cytosol)
   Genes: 1590_._373_._peg_._11 and 1590_._373_._peg_._1765 and 1590_._373_._peg_._1857

32. UMP:diphosphate phospho-alpha-D-ribosyltransferase, EC 2.4.2.9
   Uracil + PRPP → PPi + H+ + UMP  (cytosol)
   Genes: (1590_._373_._peg_._1856 or 1590_._373_._peg_._496) and 1590_._373_._peg_._3232

33. 2',3'-Cyclic UMP 3'-nucleotidohydrolase, EC 3.1.4.16
   H2O + 2',3'-Cyclic UMP → H+ + 3'-UMP  (cytosol)
   Genes: 1590_._373_._peg_._1339

34. hydrogen-carbonate:L-glutamine amido-ligase (ADP-forming, carbamate-phosphorylating), EC 6.3.5.5
   H2O + 2 ATP + L-Glutamine + H2CO3 → 2 ADP + Phosphate + L-Glutamate + 2 H+ + Carbamoylphosphate  (cytosol)
   Genes: (1590_._373_._peg_._1214 or 1590_._373_._peg_._1854 or 1590_._373_._peg_._500) and (1590_._373_._peg_._1215 or 1590_._373_._peg_._1855 or 1590_._373_._peg_._499)

35. Carbamoyl-phosphate:L-aspartate carbamoyltransferase, EC 2.1.3.2
   L-Aspartate + Carbamoylphosphate → Phosphate + H+ + N-Carbamoyl-L-aspartate  (cytosol)
   Genes: 1590_._373_._peg_._497

36. ATP:cytidine 5'-phosphotransferase, EC 2.7.1.-, 2.7.1.213, 2.7.1.48
   ATP + Cytidine ⇌ ADP + CMP + H+  (cytosol)
   Genes: 1590_._373_._peg_._2881

37. Deoxycytidine aminohydrolase, EC 3.5.4.14, 3.5.4.5
   H2O + H+ + Deoxycytidine → NH3 + Deoxyuridine  (cytosol)
   Genes: 1590_._373_._peg_._3124

38. Cytidine aminohydrolase, EC 3.5.4.5
   H2O + H+ + Cytidine → NH3 + Uridine  (cytosol)
   Genes: 1590_._373_._peg_._3124

39. 5,6-Dihydrothymine:NAD+ oxidoreductase, EC 1.3.1.1
   NAD + Dihydrothymine ⇌ NADH + H+ + Thymine  (cytosol)
   Genes: 1590_._373_._peg_._690

40. ATP:UDP phosphotransferase, EC 2.7.4.6
   ATP + UDP ⇌ ADP + UTP  (cytosol)
   Genes: 1590_._373_._peg_._1587

41. UTP:L-glutamine amido-ligase (ADP-forming), EC 6.3.4.2
   H2O + ATP + L-Glutamine + UTP → ADP + Phosphate + L-Glutamate + CTP + 2 H+  (cytosol)
   Genes: 1590_._373_._peg_._2543 or 1590_._373_._peg_._966

42. UTP:cytidine 5'-phosphotransferase, EC 2.7.1.48
   UTP + Cytidine ⇌ UDP + CMP + H+  (cytosol)
   Genes: 1590_._373_._peg_._2881